One subsystem of Clostridium bifermentans ATCC 19299 (qBioTurin/EpiCell_CDifficile), a genome-scale metabolic model of Paraclostridium bifermentans ATCC 19299: 20 reactions and 32 genes.

1. 1-Pyrroline-4-hydroxy-2-carboxylate aminohydrolase (decyclizing)
   1-Pyrroline-4-hydroxy-2-carboxylate + Water + proton ⇌ 2,5-Dioxopentanoate + Ammonium  (cytosol)
   Genes: g.208271.CDS.1013

2. 5-Aminopentanoate:lipoate oxidoreductase (cyclizing)
   5-Aminopentanoate + Lipoate ⇌ dihydrolipoate + proton + D-proline  (cytosol)
   Genes: (g.208271.CDS.2694 or g.208271.CDS.2594 or g.208271.CDS.2862) or (g.208271.CDS.2800 or g.208271.CDS.2074 or g.208271.CDS.2962 or g.208271.CDS.2533) or (g.208271.CDS.2800 or g.208271.CDS.2074 or g.208271.CDS.2533 or g.208271.CDS.2962)

3. proline racemase
   L-proline ⇌ D-proline  (cytosol)
   Genes: g.208271.CDS.2200

4. Adenosylmethionine decarboxylase
   S-Adenosyl-L-methionine + proton ⇌ S-Adenosylmethioninamine + carbon dioxide  (cytosol)
   Genes: g.208271.CDS.2665

5. Arginine deiminase
   L-argininium(1+) + Water → L-citrulline + Ammonium  (cytosol)
   Genes: g.208271.CDS.2205 or g.208271.CDS.2205

6. arginine decarboxylase, EC 4.1.1.19
   L-argininium(1+) + proton → agmatinium(2+) + carbon dioxide  (cytosol)
   Genes: g.208271.CDS.2981 or g.208271.CDS.2284

7. agmatinase, EC 3.5.3.11
   agmatinium(2+) + Water → Putrescine + Urea  (cytosol)
   Genes: g.208271.CDS.2120

8. Carbamate kinase
   ATP + carbon dioxide + Ammonium → ADP + Carbamoyl phosphate + 2 proton  (cytosol)
   Genes: g.208271.CDS.2605

9. L-Erythro-4-Hydroxyglutamate:2-Oxoglutarate Aminotransferase, EC 2.6.1.23
   2-Oxoglutarate + erythro-4-hydroxy-L-glutamate(1-) → 4-hydroxy-2-oxoglutarate(2-) + L-glutamate(1-)  (cytosol)
   Genes: g.208271.CDS.1937 or g.208271.CDS.2783 or g.208271.CDS.2382 or g.208271.CDS.3216 or g.208271.CDS.1784 or g.208271.CDS.165 or g.208271.CDS.637 or g.208271.CDS.185 or g.208271.CDS.3185

10. gamma-glutamyl-gamma aminobutyric acid dehydrogenase, EC 1.2.1.-
   gamma-glutamyl-gamma-butyraldehyde + Water + Nicotinamide adenine dinucleotide phosphate ⇌ gamma-glutamyl-gamma aminobutyric acid + 2 proton + Nicotinamide adenine dinucleotide phosphate - reduced  (cytosol)
   Genes: g.208271.CDS.2366

11. Gamma-glutamyl-gamma aminobutyric acid dehydrogenase, NAD
   gamma-glutamyl-gamma-butyraldehyde + Water + Nicotinamide adenine dinucleotide ⇌ gamma-glutamyl-gamma aminobutyric acid + 2 proton + Nicotinamide adenine dinucleotide - reduced  (cytosol)
   Genes: g.208271.CDS.2366

12. Glutathionylspermidine amidase, EC 3.5.1.-, 3.5.1.78
   Glutathionylspermidine + Water → Reduced glutathione + Spermidine  (cytosol)
   Genes: g.208271.CDS.2389

13. methylthioadenosine nucleosidase, EC 3.2.2.16, 3.2.2.9
   5-Methylthioadenosine + Water → 5-Methylthio-D-ribose + Adenine  (cytosol)
   Genes: (g.208271.CDS.2658 or g.208271.CDS.1508) and (g.208271.CDS.1508 or g.208271.CDS.2658)

14. ornithine cyclodeaminase, EC 4.3.1.12
   Ornithine → Ammonium + L-proline  (cytosol)
   Genes: g.208271.CDS.3163 or g.208271.CDS.1091

15. L-ProlineNADP+ 5-oxidoreductase
   Nicotinamide adenine dinucleotide phosphate + L-proline ⇌ 1-Pyrroline-5-carboxylate + 2 proton + Nicotinamide adenine dinucleotide phosphate - reduced  (cytosol)
   Genes: g.208271.CDS.3238 or g.208271.CDS.3342

16. L-ProlineNAD+ 5-Oxidoreductase, EC 1.5.1.2, 1.5.99.8
   Nicotinamide adenine dinucleotide + L-proline → 1-Pyrroline-5-carboxylate + 2 proton + Nicotinamide adenine dinucleotide - reduced  (cytosol)
   Genes: g.208271.CDS.3238 or g.208271.CDS.3342

17. Proline Dehydrogenase, EC 1.5.-.-, 1.5.99.8
   Flavin adenine dinucleotide oxidized + L-proline → 1-Pyrroline-5-carboxylate + Flavin adenine dinucleotide reduced + proton  (cytosol)

18. ornithine transaminase, EC 2.6.1.13
   2-Oxoglutarate + Ornithine → L-Glutamate 5-semialdehyde + L-glutamate(1-)  (cytosol)

19. Proline dehydrogenase (trans-4-Hydroxy-L-proline)
   trans-4-hydroxy-L-proline + Flavin adenine dinucleotide oxidized ⇌ L-1-Pyrroline-3-hydroxy-5-carboxylate + Flavin adenine dinucleotide reduced + proton  (cytosol)

20. Succinylarginine dihydrolase, EC 3.5.3.23
   2 Water + 2 proton + N2-Succinyl-L-arginine → carbon dioxide + 2 Ammonium + N2-Succinyl-L-ornithine  (cytosol)
   Genes: g.208271.CDS.2205

Genes: g.208271.CDS.1013, g.208271.CDS.2694, g.208271.CDS.2594, g.208271.CDS.2862, g.208271.CDS.2800, g.208271.CDS.2074, g.208271.CDS.2962, g.208271.CDS.2533, g.208271.CDS.2665, g.208271.CDS.2120, g.208271.CDS.2205, g.208271.CDS.2981, g.208271.CDS.2284, g.208271.CDS.2605, g.208271.CDS.1937, g.208271.CDS.2783, g.208271.CDS.2382, g.208271.CDS.3216, g.208271.CDS.1784, g.208271.CDS.165, g.208271.CDS.637, g.208271.CDS.185, g.208271.CDS.3185, g.208271.CDS.2366, g.208271.CDS.2389, g.208271.CDS.2658, g.208271.CDS.1508, g.208271.CDS.3163, g.208271.CDS.1091, g.208271.CDS.3238, g.208271.CDS.3342, g.208271.CDS.2200

Subsystem: Arginine and proline metabolism